2702.442 (emmamglass/bacterialvaginosis_interactions): Carbon fixation in photosynthetic organisms
Organism: Gardnerella vaginalis
3 reactions and 4 genes.
The model file names no subsystems; reactions are grouped by the subsystem or pathway that their identifiers have in BiGG, VMH, KEGG or MetaCyc, so a group may be only a fragment of its pathway.
The model names genes by KEGG entries, such as gva:HMPREF0424_0902. These are probably homologs, not this organism's own genes.

1. Transketolase, Putative, EC 2.2.1.1
   D-fructose-6-phosphate + Glyceraldehyde3-phosphate <=> D-Xylulose5-phosphate + D-Erythrose4-phosphate  (cytosol)
   Genes: gva:HMPREF0424_0902 or apv:Apar_0129

2. Sedoheptulose 1,7-Bisphosphate D-Glyceraldehyde-3-Phosphate-Lyase, EC 4.1.2.-, 4.1.2.13
   Glycerone-phosphate + D-Erythrose4-phosphate <=> Sedoheptulose 1,7-bisphosphate  (cytosol)
   Genes: gvg:HMPREF0421_20056

3. D-fructose-6-phosphate D-erythrose-4-phosphate-lyase (adding phosphate, acetyl-phosphate-forming), EC 4.1.2.22
   6-O-phosphonato-beta-D-fructofuranose + Phosphate => H2O + Acetylphosphate + D-Erythrose4-phosphate  (cytosol)
   Genes: gvg:HMPREF0421_20576

Genes: gvg:HMPREF0421_20056, gva:HMPREF0424_0902, apv:Apar_0129, gvg:HMPREF0421_20576